alpha-Linolenic acid metabolism in Chlamydia trachomatis serovar A (strain HAR-13 / ATCC VR-571B)
Subsystem of Path2Models BMID000000141061, a genome-scale metabolic model of Chlamydia trachomatis serovar A (strain HAR-13 / ATCC VR-571B). It holds 1 reaction and 1 gene.
The model assigns no subsystems; reactions are grouped by the KEGG pathway of their KEGG reaction, so a group may be only a fragment of its pathway. Arrows are two-way because the pipeline did not curate directions.

1. R07902, EC 3.1.2.20, 3.2.1.-
   H2O + jasmonoyl-CoA <=> H(+) + CoA + (+)-7-iso-jasmonate  (intracellular)
   Genes: MetaCyc_GJU4_566_MONOMER